One subsystem of Enterobacter-Hormaechei (paromita98/RECONSTRUCTION-OF-GENOME-SCALE-METABOLIC-MODEL), a genome-scale metabolic model of Enterobacter hormaechei: 29 reactions and 10 genes.

1. Acetyl-CoA:acetyl-CoA C-acetyltransferase, EC 2.3.1.16, 2.3.1.9
   2 Acetyl-CoA <-> CoA + Acetoacetyl-CoA  (cytosol)
   Genes: NZ_CP035385_1_2227434_2228636 or NZ_CP035385_1_3339826_3338519 or NZ_CP035385_1_3798808_3797645 or NZ_CP035385_1_45857_47017 or NZ_CP035385_1_4611941_4613101
   KEGG R00238; MetaNetX MNXR95194

2. (S)-3-Hydroxybutanoyl-CoA:NAD+ oxidoreductase, EC 1.1.1.35
   NAD + (S)-3-Hydroxybutyryl-CoA <-> H+ + NADH + Acetoacetyl-CoA  (cytosol)
   Genes: NZ_CP035385_1_3338516_3336381 or NZ_CP035385_1_4609742_4611928
   KEGG R01975; MetaNetX MNXR100541

3. butanal:NAD+ oxidoreductase (CoA-acylating), EC 1.2.1.10
   NAD + CoA + Butanal <-> H+ + NADH + Butyryl-CoA  (cytosol)
   Genes: NZ_CP035385_1_2650316_2652928
   KEGG R01172; MetaNetX MNXR96320

4. butanal:NADP+ oxidoreductase (CoA-acylating), EC 1.2.1.57
   NADP + CoA + Butanal <-> H+ + NADPH + Butyryl-CoA  (cytosol)
   Genes: NZ_CP035385_1_2650316_2652928
   KEGG R01173; MetaNetX MNXR106851

5. butanoyl-CoA:acetyl-CoA C-butanoyltransferase, EC 2.3.1.16, 2.3.1.9
   Acetyl-CoA + Butyryl-CoA <-> CoA + 3-Oxohexanoyl-CoA  (cytosol)
   Genes: NZ_CP035385_1_2227437_2228636 or NZ_CP035385_1_3798799_3797633
   KEGG R01177; MetaNetX MNXR95196

6. (S)-Hydroxyhexanoyl-CoA:NAD+ oxidoreductase, EC 1.1.1.35
   NAD + (S)-Hydroxyhexanoyl-CoA <-> H+ + NADH + 3-Oxohexanoyl-CoA  (cytosol)
   Genes: NZ_CP035385_1_3338516_3336381 or NZ_CP035385_1_4609742_4611928
   KEGG R04748; MetaNetX MNXR100543

7. (S)-3-Hydroxybutanoyl-CoA hydro-lyase, EC 4.2.1.150
   (S)-3-Hydroxybutyryl-CoA <-> H2O + Crotonyl-CoA  (cytosol)
   KEGG R03026; MetaNetX MNXR97883

8. Butanoyl-CoA:(acceptor) 2,3-oxidoreductase, EC 1.3.1.44
   H+ + NADH + Crotonyl-CoA -> NAD + Butyryl-CoA  (cytosol)
   KEGG R01171; MetaNetX MNXR95305

9. (3R)-3-Hydroxybutanoyl-CoA hydro-lyase, EC 4.2.1.150
   (R)-3-Hydroxybutanoyl-CoA <-> H2O + Crotonyl-CoA  (cytosol)
   KEGG R03027; MetaNetX MNXR107898

10. rxn03874, EC 4.2.1.150
   H2O + H+ + Crotonyl-CoA <-> 3-Hydroxybutanoyl-CoA  (cytosol)
   KEGG R05595; MetaNetX MNXR109706

11. (S)-3-Hydroxyhexadecanoyl-CoA:NAD+ oxidoreductase, EC 1.1.1.35
   NAD + (S)-3-Hydroxyhexadecanoyl-CoA <-> H+ + NADH + 3-Oxopalmitoyl-CoA  (cytosol)
   Genes: NZ_CP035385_1_3338516_3336381 or NZ_CP035385_1_4609742_4611928
   KEGG R04737; MetaNetX MNXR100548

12. (S)-3-Hydroxydodecanoyl-CoA:NAD+ oxidoreductase, EC 1.1.1.35
   NAD + (S)-3-Hydroxydodecanoyl-CoA <-> H+ + NADH + 3-Oxododecanoyl-CoA  (cytosol)
   Genes: NZ_CP035385_1_3338516_3336381 or NZ_CP035385_1_4609742_4611928
   KEGG R04741; MetaNetX MNXR100546

13. (S)-Hydroxydecanoyl-CoA:NAD+ oxidoreductase, EC 1.1.1.35
   NAD + (S)-Hydroxydecanoyl-CoA <-> H+ + NADH + 3-Oxodecanoyl-CoA  (cytosol)
   Genes: NZ_CP035385_1_3338516_3336381 or NZ_CP035385_1_4609742_4611928
   KEGG R04743; MetaNetX MNXR100545

14. (S)-Hydroxyoctanoyl-CoA:NAD+ oxidoreductase, EC 1.1.1.35
   NAD + (S)-Hydroxyoctanoyl-CoA <-> H+ + NADH + 3-Oxooctanoyl-CoA  (cytosol)
   Genes: NZ_CP035385_1_3338516_3336381 or NZ_CP035385_1_4609742_4611928
   KEGG R04745; MetaNetX MNXR100544

15. 3alpha,7alpha,24-trihydroxy-5beta-cholestanoyl-CoA:NAD+ oxidoreductase, EC 1.1.1.35
   NAD + 3alpha,7alpha,24-Trihydroxy-5beta-cholestanoyl-CoA <-> H+ + NADH + 3alpha,7alpha-Dihydroxy-5beta-24-oxocholestanoyl-CoA  (cytosol)
   Genes: NZ_CP035385_1_3338516_3336381 or NZ_CP035385_1_4609742_4611928
   KEGG R04810; MetaNetX MNXR109134

16. 3alpha,7alpha,12alpha,24-tetrahydroxy-5beta-cholestanoyl-CoA:NAD+ oxidoreductase, EC 1.1.1.35
   NAD + 3alpha,7alpha,12alpha,24-Tetrahydroxy-5beta-cholestanoyl-CoA <-> H+ + NADH + 3alpha,7alpha,12alpha-Trihydroxy-5beta-24-oxocholestanoyl-CoA  (cytosol)
   Genes: NZ_CP035385_1_3338516_3336381 or NZ_CP035385_1_4609742_4611928
   KEGG R04812; MetaNetX MNXR109136

17. 3alpha,7alpha,12alpha,24-tetrahydroxy-5beta-cholestanoyl-CoA:NAD+ oxidoreductase, EC 1.1.1.35
   NAD + (24R,25R)-3alpha,7alpha,12alpha,24-Tetrahydroxy-5beta-cholestan-26- oyl-CoA <-> H+ + NADH + 3alpha,7alpha,12alpha-Trihydroxy-5beta-24-oxocholestanoyl-CoA  (cytosol)
   Genes: NZ_CP035385_1_3338516_3336381 or NZ_CP035385_1_4609742_4611928

18. (3S)-3-Hydroxyacyl-CoA:NAD+ oxidoreductase, EC 1.1.1.35
   NAD + (Hydroxymethylphenyl)succinyl-CoA <-> H+ + NADH + Benzoylsuccinyl-CoA  (cytosol)
   Genes: NZ_CP035385_1_3338516_3336381 or NZ_CP035385_1_4609742_4611928
   KEGG R05575; MetaNetX MNXR109693

19. (S)-3-hydroxyacyl-CoA:NAD+ oxidoreductase, EC 1.1.1.35
   H+ + NADH + 3-Oxoadipyl-CoA -> NAD + (3S)-3-Hydroxyadipyl-CoA  (cytosol)
   Genes: NZ_CP035385_1_3338516_3336381 or NZ_CP035385_1_4609742_4611928
   KEGG R06941; MetaNetX MNXR100555

20. (3S)-3-Hydroxyacyl-CoA:NAD+ oxidoreductase, EC 1.1.1.35
   NAD + (S)-3-Hydroxyacyl-CoA <-> H+ + NADH + 3-Oxoacyl-CoA  (cytosol)
   Genes: NZ_CP035385_1_3338516_3336381 or NZ_CP035385_1_4609742_4611928
   KEGG R01778; MetaNetX MNXR100551

21. (S)-3-Hydroxytetradecanoyl-CoA:NAD+ oxidoreductase, EC 1.1.1.35
   H+ + NADH + 3-Oxotetradecanoyl-CoA -> NAD + (S)-3-Hydroxytetradecanoyl-CoA  (cytosol)
   Genes: NZ_CP035385_1_3338516_3336381 or NZ_CP035385_1_4609742_4611928
   KEGG R04739; MetaNetX MNXR100547

22. rxn07680, EC 1.1.1.35
   NAD + 3-Hydroxy-OPC8-CoA <-> H+ + NADH + 3-Oxo-OPC8-CoA  (cytosol)
   Genes: NZ_CP035385_1_3338516_3336381 or NZ_CP035385_1_4609742_4611928
   KEGG R07890; MetaNetX MNXR111473

23. rxn07684, EC 1.1.1.35
   NAD + 3-Hydroxy-OPC6-CoA <-> H+ + NADH + 3-Oxo-OPC6-CoA  (cytosol)
   Genes: NZ_CP035385_1_3338516_3336381 or NZ_CP035385_1_4609742_4611928
   KEGG R07894; MetaNetX MNXR111477

24. rxn07688, EC 1.1.1.35
   NAD + 3-Hydroxy-OPC4-CoA <-> H+ + NADH + 3-Oxo-OPC4-CoA  (cytosol)
   Genes: NZ_CP035385_1_3338516_3336381 or NZ_CP035385_1_4609742_4611928
   KEGG R07898; MetaNetX MNXR111481

25. 3-hydroxy-5-methylhex-4-enoyl-CoA:NAD+ oxidoreductase, EC 1.1.1.35
   NAD + 3-Hydroxy-5-methylhex-4-enoyl-CoA <-> H+ + NADH + 5-Methyl-3-oxo-4-hexenoyl-CoA  (cytosol)
   Genes: NZ_CP035385_1_3338516_3336381 or NZ_CP035385_1_4609742_4611928
   KEGG R08094; MetaNetX MNXR111673

26. 3-hydroxyacyl-CoA dehydrogenase (3-oxooctadecanoyl-CoA), EC 1.1.1.35
   NAD + (S)-3-Hydroxyoctadecanoyl-CoA -> H+ + NADH + 3-Oxostearoyl-CoA  (cytosol)
   Genes: NZ_CP035385_1_3338516_3336381 or NZ_CP035385_1_4609742_4611928

27. trans-2-hexenoyl-CoA  reductase (NAD+), EC 1.3.1.44
   H+ + NADH + (2E)-Hexenoyl-CoA -> NAD + Hexanoyl-CoA  (cytosol)
   MetaNetX MNXR117632

28. 3-Hydroxy-2-methylpropanoate:NAD+ oxidoreductase, EC 1.1.1.35
   NAD + (2R)-3-hydroxy-2-methylpropanoate <-> H+ + NADH + (2S)-2-methyl-3-oxopropanoate  (cytosol)
   Genes: NZ_CP035385_1_3338516_3336381 or NZ_CP035385_1_4609742_4611928

29. trans-2-enoyl-CoA reductase (NAD+), EC 1.3.1.44
   H+ + NADH + 4-methylpent-2-enoyl-CoA -> NAD + 4-methylpentanoyl-CoA  (cytosol)

Subsystem: pyruvate fermentation to butanol II (engineered)